One subsystem of Bacteroides_massiliensis_B846dnLKV334 (opencobra/cobratoolbox), a genome-scale metabolic model of Phocaeicola massiliensis: 3 reactions and 2 genes.

reaction | equation | compartment | EC | gene rule | PMID
6, 7-Dihydropteridine Reductase | 6,7-dihydrobiopterin + H+ + NADH => NAD+ + 5,6,7,8-tetrahydrobiopterin | cytosol | 1.5.1.34 | g.29559.CDS.2999 | -
GTP Cyclohydrolase I | GTP + H2O => 7,8-dihydroneopterin 3-triphosphate(4-) + Formate + H+ | cytosol | 3.5.4.16 | 1121098.3.peg.2453 | -
NADPH:6, 7-Dihydropteridine Oxidoreductase Ec:1.5.1.34 | 6,7-dihydrobiopterin + H+ + NADPH => NADP+ + 5,6,7,8-tetrahydrobiopterin | cytosol | - | g.29559.CDS.2999 | -

Genes: g.29559.CDS.2999, 1121098.3.peg.2453

Subsystem: Tetrahydrobiopterin metabolism